De Novo Triacylglycerol Biosynthesis TG(15:0/24:1(15Z)/22:6(4Z,7Z,10Z,13Z,16Z,19Z)) (PW169568)

Organism: Rattus norvegicus
Category: Metabolic
Propagated by homology from PW018178

Summary:
A triglyceride (TG, triacylglycerol, TAG, or triacylglyceride) is an ester derived from glycerol and three fatty acids. Triglycerides are the main constituents of body fat in humans and other animals, as well as vegetable fat. They are also present in the blood to enable the bidirectional transference of adipose fat and blood glucose from the liver, and are a major component of human skin oils. (Wikipedia) De novo biosynthesis of triglycerides is also known as the phosphatidic acid pathway, and it is mainly associated with the liver and adipose tissue. All membrane-localized enzymes are coloured dark green in the image. First, dihydroxyacetone phosphate (or glycerone phosphate) from glycolysis is used by the cytosolic enzyme glycerol-3-phosphate dehydrogenase [NAD(+)] to synthesize sn-glycerol 3-phosphate. Second, the mitochondrial outer membrane enzyme glycerol-3-phosphate acyltransferase esterifies an acyl-group to the sn-1 position of sn-glycerol 3-phosphate to form 1-acyl-sn-glycerol 3-phosphate (lysophosphatidic acid or LPA). The next three steps are localized to the endoplasmic reticulum membrane. The enzyme 1-acyl-sn-glycerol-3-phosphate acyltransferase converts LPA into phosphatidic acid (1,2-diacyl-sn-glycerol 3-phosphate) by esterifying an acyl-group to the sn-2 position of the glycerol backbone. Next, magnesium-dependent phosphatidate phosphatase catalyzes the conversion of phosphatidic acid into diacylglycerol. Last, the enzyme diacylglycerol O-acyltransferase synthesizes triacylglycerol from diacylglycerol and a fatty acyl-CoA.

Reactions among these elements:
1. Dihydroxyacetone phosphate + NADH => Glycerol 3-phosphate + NAD; catalyst: Glycerol-3-phosphate dehydrogenase [NAD(+)], cytoplasmic
2. Pentadecanoyl-CoA + Glycerol 3-phosphate => Coenzyme A + LysoPA(15:0/0:0); catalyst: Glycerol-3-phosphate acyltransferase (Gpat2), glycerol-3-phosphate acyltransferase
3. LysoPA(15:0/0:0) + Nervonoyl-CoA => Coenzyme A + PA(15:0/24:1(15Z)); catalyst: 1-Acyl-sn-glycerol-3-phosphate acyltransferase
4. PA(15:0/24:1(15Z)) + Water => DG(15:0/24:1(15Z)/0:0) + Phosphate; catalyst: Phosphatidate phosphatase
5. DG(15:0/24:1(15Z)/0:0) + Docosahexaenoyl-CoA => TG(15:0/24:1(15Z)/22:6(4Z,7Z,10Z,13Z,16Z,19Z)) + Coenzyme A; catalyst: Diacylglycerol O-acyltransferase

Proteins:
Glycerol-3-phosphate dehydrogenase [NAD(+)], cytoplasmic (Gpd1, Q5I0F4)

Metabolites:
Coenzyme A; DG(15:0/24:1(15Z)/0:0); Dihydroxyacetone phosphate; Docosahexaenoyl-CoA; Glycerol 3-phosphate; Hydrogen Ion; LysoPA(15:0/0:0); NAD; NADH; Nervonoyl-CoA; PA(15:0/24:1(15Z)); Pentadecanoyl-CoA; Phosphate; TG(15:0/24:1(15Z)/22:6(4Z,7Z,10Z,13Z,16Z,19Z)); Water